Organism: Mus musculus
Category: Metabolite Pathway / Metabolic

## Summary
A triglyceride (TG, triacylglycerol, TAG, or triacylglyceride) is an ester derived from glycerol and three fatty acids. Triglycerides are the main constituents of body fat in humans and other animals, as well as vegetable fat. They are also present in the blood to enable the bidirectional transference of adipose fat and blood glucose from the liver, and are a major component of human skin oils (Wikipedia). De novo biosynthesis of triglycerides is also known as the phosphatidic acid pathway, and it is mainly associated with the liver and adipose tissue. All membrane-localized enzymes are coloured dark green in the image. First, dihydroxyacetone phosphate (or glycerone phosphate) from glycolysis is used by the cytosolic enzyme glycerol-3-phosphate dehydrogenase [NAD(+)] to synthesize sn-glycerol 3-phosphate. Second, the mitochondrial outer membrane enzyme glycerol-3-phosphate acyltransferase esterifies an acyl-group to the sn-1 position of sn-glycerol 3-phosphate to form 1-acyl-sn-glycerol 3-phosphate (lysophosphatidic acid or LPA). The next three steps are localized to the endoplasmic reticulum membrane. The enzyme 1-acyl-sn-glycerol-3-phosphate acyltransferase converts LPA into phosphatidic acid (1,2-diacyl-sn-glycerol 3-phosphate) by esterifying an acyl-group to the sn-2 position of the glycerol backbone. Next, magnesium-dependent phosphatidate phosphatase catalyzes the conversion of phosphatidic acid into diacylglycerol. Last, the enzyme diacylglycerol O-acyltransferase synthesizes triacylglycerol from diacylglycerol and a fatty acyl-CoA.

## Proteins
Diacylglycerol O-acyltransferase 1 (Dgat1, Q9Z2A7); Glycerol-3-phosphate acyltransferase 1, mitochondrial (Gpam, Q61586); Phosphatidate phosphatase LPIN1 (Lpin1, Q91ZP3); 1-acyl-sn-glycerol-3-phosphate acyltransferase beta (Agpat2, Q8K3K7); Glycerol-3-phosphate dehydrogenase [NAD(+)], cytoplasmic (Gpd1, P13707)

## Metabolites
Coenzyme A; DG(16:1(9Z)/18:4(6Z,9Z,12Z,15Z)/0:0); Dihydroxyacetone phosphate; Glycerol 3-phosphate; Hydrogen Ion; LPA(16:1(9Z)/0:0); NAD; NADH; PA(16:1(9Z)/18:4(6Z,9Z,12Z,15Z)); Palmitoleyl-CoA; Phosphate; Stearidonoyl-CoA; TG(16:1(9Z)/18:4(6Z,9Z,12Z,15Z)/24:0); Tetracosanoyl-CoA; Water

## Reactions and transport
1. NADH + Dihydroxyacetone phosphate + Hydrogen Ion => NAD + Glycerol 3-phosphate; catalyst: Glycerol-3-phosphate dehydrogenase [NAD(+)], cytoplasmic (Gpd1)
2. Palmitoleyl-CoA + Glycerol 3-phosphate => Coenzyme A + LPA(16:1(9Z)/0:0); catalyst: Glycerol-3-phosphate acyltransferase 1, mitochondrial (Gpam)
3. Transport: LPA(16:1(9Z)/0:0) [Mitochondrial Outer Membrane] => LPA(16:1(9Z)/0:0) [Endoplasmic Reticulum Membrane]
4. LPA(16:1(9Z)/0:0) + Stearidonoyl-CoA => Coenzyme A + PA(16:1(9Z)/18:4(6Z,9Z,12Z,15Z)); catalyst: 1-acyl-sn-glycerol-3-phosphate acyltransferase beta (Agpat2)
5. PA(16:1(9Z)/18:4(6Z,9Z,12Z,15Z)) + Water => DG(16:1(9Z)/18:4(6Z,9Z,12Z,15Z)/0:0) + Phosphate; catalyst: Phosphatidate phosphatase LPIN1 (Lpin1)
6. Tetracosanoyl-CoA + DG(16:1(9Z)/18:4(6Z,9Z,12Z,15Z)/0:0) => Coenzyme A + TG(16:1(9Z)/18:4(6Z,9Z,12Z,15Z)/24:0); catalyst: Diacylglycerol O-acyltransferase 1 (Dgat1)

## Linked pathways
Glycolysis via Dihydroxyacetone phosphate

## References
PMID 8944226, PMID 3027100, PMID 3755721, PMID 3015943, PMID 11792863, PMID 11138012, PMID 16141072

Pathway: De Novo Triacylglycerol Biosynthesis TG(16:1(9Z)/18:4(6Z,9Z,12Z,15Z)/24:0) (SMP0065642, PW066652)